Pentose and glucuronate interconversions in Photobacterium profundum SS9
Subsystem of KBase model GCF_000196255.1, a genome-scale metabolic model of Photobacterium profundum SS9. It holds 10 reactions and 10 genes.
The model file names no subsystems; reactions are grouped by the subsystem or pathway that their identifiers have in BiGG, VMH, KEGG or MetaCyc, so a group may be only a fragment of its pathway.

1. L-ribulose-5-phosphate 4-epimerase (rxn04082_c0), EC 5.1.3.4
   L-ribulose-5-phosphate ⇌ D-Xylulose5-phosphate  (cytosol)
   Genes: PBPR_RS19720

2. ATP:D-xylulose 5-phosphotransferase (rxn01199_c0), EC 2.7.1.17
   ATP + D-Lyxulose ⇌ ADP + H+ + D-Xylulose5-phosphate  (cytosol)
   Genes: PBPR_RS02395

3. D-xylose aldose-ketose-isomerase (rxn01044_c0), EC 5.3.1.5
   Xylose ⇌ D-Lyxulose  (cytosol)
   Genes: PBPR_RS02350

4. UTP:alpha-D-glucose-1-phosphate uridylyltransferase (rxn00213_c0), EC 2.7.7.9
   UTP + Glucose-1-phosphate ⇌ PPi + UDP-glucose  (cytosol)
   Genes: PBPR_RS13445 and PBPR_RS13605

5. D-Galacturonate aldose-ketose-isomerase (rxn01457_c0), EC 5.3.1.12
   D-Galacturonate ⇌ D-Tagaturonate  (cytosol)
   Genes: PBPR_RS27910

6. D-Altronate:NAD+ 3-oxidoreductase (rxn01857_c0), EC 1.1.1.58
   NAD + D-Altronate ⇌ NADH + H+ + D-Tagaturonate  (cytosol)
   Genes: PBPR_RS26070

7. D-altronate hydro-lyase (2-dehydro-3-deoxy-D-gluconate-forming) (rxn01122_c0), EC 4.2.1.7
   D-Altronate → H2O + 2-keto-3-deoxygluconate  (cytosol)
   Genes: PBPR_RS26075

8. D-Mannonate:NAD+ 5-oxidoreductase (rxn01775_c0), EC 1.1.1.57
   NAD + D-Mannonate ⇌ NADH + H+ + D-Fructuronate  (cytosol)
   Genes: PBPR_RS27905

9. D-glucuronate aldose-ketose-isomerase (rxn01080_c0), EC 5.3.1.12
   Glucuronate ⇌ D-Fructuronate  (cytosol)
   Genes: PBPR_RS27910

10. D-mannonate hydro-lyase (rxn03885_c0), EC 4.2.1.8
   D-Mannonate → H2O + 2-keto-3-deoxygluconate  (cytosol)
   Genes: PBPR_RS27880

Genes: PBPR_RS02395, PBPR_RS19720, PBPR_RS02350, PBPR_RS13445, PBPR_RS13605, PBPR_RS27910, PBPR_RS26070, PBPR_RS26075, PBPR_RS27905, PBPR_RS27880